Terpenoid backbone biosynthesis in Blautia luti DSM 14534
Subsystem of AGORA2 Blautia luti DSM 14534, a genome-scale metabolic model of Blautia luti DSM 14534, version 2.01. It holds 14 reactions and 10 genes.

reaction | equation | compartment | EC | gene rule | PMID
1-deoxy-D-xylulose 5-phosphate synthase | Glyceraldehyde 3-phosphate + proton + Pyruvate → Carbon dioxide + 1-deoxy-D-xylulose 5-phosphate | cytosol | 4.1.3.37 | Blautia_luti_DSM_14534.RAST.CDS.2784 | -
1-deoxy-D-xylulose reductoisomerase, reversible | 1-deoxy-D-xylulose 5-phosphate + proton + Nicotinamide adenine dinucleotide phosphate - reduced ⇌ 2-C-methyl-D-erythritol 4-phosphate + Nicotinamide adenine dinucleotide phosphate | cytosol | 1.1.1.267 | Blautia_luti_DSM_14534.RAST.CDS.2872 or Blautia_luti_DSM_14534.RAST.CDS.1704 | -
2-C-methyl-D-erythritol 4-phosphate cytidylyltransferase | 2-C-methyl-D-erythritol 4-phosphate + CTP + proton → 4-(cytidine 5-diphospho)-2-C-methyl-D-erythritol + Diphosphate | cytosol | 2.7.7.60 | Blautia_luti_DSM_14534.RAST.CDS.679 | -
4-(cytidine 5-diphospho)-2-C-methyl-D-erythritol kinase | 4-(cytidine 5-diphospho)-2-C-methyl-D-erythritol + ATP → 2-phospho-4-(cytidine 5-diphospho)-2-C-methyl-D-erythritol + ADP + proton | cytosol | 2.7.1.148 | Blautia_luti_DSM_14534.RAST.CDS.313 | -
2-C-methyl-D-erythritol 2,4-cyclodiphosphate synthase | 2-phospho-4-(cytidine 5-diphospho)-2-C-methyl-D-erythritol → 2-C-methyl-D-erythritol 2,4-cyclodiphosphate + CMP | cytosol | 4.6.1.12 | Blautia_luti_DSM_14534.RAST.CDS.548 | -
2C-methyl-D-erythritol 2,4 cyclodiphosphate dehydratase | 2-C-methyl-D-erythritol 2,4-cyclodiphosphate + Nicotinamide adenine dinucleotide - reduced → 1-hydroxy-2-methyl-2-(E)-butenyl 4-diphosphate + Water + Nicotinamide adenine dinucleotide | cytosol | 1.17.7.1 | Blautia_luti_DSM_14534.RAST.CDS.236 | -
1-hydroxy-2-methyl-2-(E)-butenyl 4-diphosphate reductase (dmpp) | 1-hydroxy-2-methyl-2-(E)-butenyl 4-diphosphate + proton + Nicotinamide adenine dinucleotide - reduced → Dimethylallyl diphosphate + Water + Nicotinamide adenine dinucleotide | cytosol | 1.17.1.2 | Blautia_luti_DSM_14534.RAST.CDS.2281 or Blautia_luti_DSM_14534.RAST.CDS.2282 | -
4-hydroxy-3-methylbut-2-enyl diphosphate reductase (NADP), reversible | 1-hydroxy-2-methyl-2-(E)-butenyl 4-diphosphate + proton + Nicotinamide adenine dinucleotide phosphate - reduced ⇌ Dimethylallyl diphosphate + Water + Nicotinamide adenine dinucleotide phosphate | cytosol | 1.17.1.2 | Blautia_luti_DSM_14534.RAST.CDS.2282 or Blautia_luti_DSM_14534.RAST.CDS.2281 | -
1-hydroxy-2-methyl-2-(E)-butenyl 4-diphosphate reductase (ipdp) | 1-hydroxy-2-methyl-2-(E)-butenyl 4-diphosphate + proton + Nicotinamide adenine dinucleotide - reduced → Water + Isopentenyl diphosphate + Nicotinamide adenine dinucleotide | cytosol | 1.17.1.2 | Blautia_luti_DSM_14534.RAST.CDS.2282 or Blautia_luti_DSM_14534.RAST.CDS.2281 | -
geranylgeranyltranstransferase | 2-trans,6-trans,10-trans-geranylgeranyl diphosphate(3-) + Isopentenyl diphosphate → all-trans-Pentaprenyl diphosphate + Diphosphate | cytosol | 2.5.1.81 | Blautia_luti_DSM_14534.RAST.CDS.2935 | -
trans-pentaprenyltranstransferase | Isopentenyl diphosphate + all-trans-Pentaprenyl diphosphate → all-trans-Hexaprenyl diphosphate + Diphosphate | cytosol | 2.5.1.90 | Blautia_luti_DSM_14534.RAST.CDS.2935 | -
trans-hexaprenyltranstransferase | all-trans-Hexaprenyl diphosphate + Isopentenyl diphosphate → all-trans-Heptaprenyl diphosphate + Diphosphate | cytosol | 2.5.1.30 | Blautia_luti_DSM_14534.RAST.CDS.2935 and unknown gene | -
all-trans-Heptaprenyltransferase | all-trans-Heptaprenyl diphosphate + Isopentenyl diphosphate → all-trans-Octaprenyl diphosphate + Diphosphate | cytosol | 2.5.1.90 | - | -
isopentenyl-diphosphateNAD(P)+ oxidoreductase | 1-hydroxy-2-methyl-2-(E)-butenyl 4-diphosphate + proton + Nicotinamide adenine dinucleotide phosphate - reduced → Water + Isopentenyl diphosphate + Nicotinamide adenine dinucleotide phosphate | cytosol | 1.17.1.2 | Blautia_luti_DSM_14534.RAST.CDS.2281 or Blautia_luti_DSM_14534.RAST.CDS.2282 | -

Genes: Blautia_luti_DSM_14534.RAST.CDS.313, Blautia_luti_DSM_14534.RAST.CDS.2281, Blautia_luti_DSM_14534.RAST.CDS.2282, Blautia_luti_DSM_14534.RAST.CDS.2872, Blautia_luti_DSM_14534.RAST.CDS.1704, Blautia_luti_DSM_14534.RAST.CDS.2784, Blautia_luti_DSM_14534.RAST.CDS.2935, Blautia_luti_DSM_14534.RAST.CDS.236, Blautia_luti_DSM_14534.RAST.CDS.548, Blautia_luti_DSM_14534.RAST.CDS.679